target_model_Cluster01_t1pks_nrps (kaist-sbml/gem): Purine and Pyrimidine Biosynthesis
Organism: an organism or community that the file does not name
21 reactions and 24 genes.

1. adenylosuccinate synthase, EC 6.3.4.4
   L-Aspartate + GTP + IMP -> GDP + 2 H+ + N6-(1,2-Dicarboxyethyl)-AMP + Phosphate  (cytoplasm)
   Genes: XNR_RS15935

2. adenylsuccinate lyase, EC 4.3.2.2
   N6-(1,2-Dicarboxyethyl)-AMP <-> Fumarate + AMP  (cytoplasm)
   Genes: XNR_RS27530

3. adenylosuccinate lyase, EC 4.3.2.2
   (S)-2-[5-Amino-1-(5-phospho-D-ribosyl)imidazole-4-carboxamido]succinate <-> 5-Amino-1-(5-Phospho-D-ribosyl)imidazole-4-carboxamide + Fumarate  (cytoplasm)
   Genes: XNR_RS27530

4. phosphoribosylaminoimidazolecarboxamide formyltransferase, EC 2.1.2.3
   5-Amino-1-(5-Phospho-D-ribosyl)imidazole-4-carboxamide + 10-Formyltetrahydrofolate <-> 5-Formamido-1-(5-phospho-D-ribosyl)imidazole-4-carboxamide + 5,6,7,8-Tetrahydrofolate  (cytoplasm)
   Genes: XNR_RS19175

5. IMP cyclohydrolase, EC 2.1.2.3, 3.5.4.10
   H2O + IMP <-> 5-Formamido-1-(5-phospho-D-ribosyl)imidazole-4-carboxamide  (cytoplasm)
   Genes: XNR_RS19175

6. phosphoribosylglycinamide formyltransferase, EC 2.1.2.2
   10-Formyltetrahydrofolate + N1-(5-Phospho-D-ribosyl)glycinamide <-> N2-Formyl-N1-(5-phospho-D-ribosyl)glycinamide + H+ + 5,6,7,8-Tetrahydrofolate  (cytoplasm)
   Genes: XNR_RS19170

7. phosphoribosylformylglycinamidine synthase, EC 6.3.5.3
   L-Glutamine + ATP + H2O + N2-Formyl-N1-(5-phospho-D-ribosyl)glycinamide -> L-Glutamate + H+ + 2-(Formamido)-N1-(5-phospho-D-ribosyl)acetamidine + ADP + Phosphate  (cytoplasm)
   Genes: XNR_RS14110 and XNR_RS14105 and XNR_RS14100

8. phosphoribosylaminoimidazole synthase, EC 6.3.3.1
   2-(Formamido)-N1-(5-phospho-D-ribosyl)acetamidine + ATP -> 5-amino-1-(5-phospho-D-ribosyl)imidazole + 2 H+ + ADP + Phosphate  (cytoplasm)
   Genes: XNR_RS14085

9. phosphoribosylaminoimidazole carboxylase, EC 4.1.1.21
   CO2 + 5-amino-1-(5-phospho-D-ribosyl)imidazole <-> 5-amino-1-(5-phospho-D-ribosyl)imidazole-4-carboxylate + H+  (cytoplasm)
   Genes: XNR_RS09715 and XNR_RS09720

10. phosphoribosylaminoimidazolesuccinocarboxamide synthase, EC 6.3.2.6
   L-Aspartate + ATP + 5-amino-1-(5-phospho-D-ribosyl)imidazole-4-carboxylate -> (S)-2-[5-Amino-1-(5-phospho-D-ribosyl)imidazole-4-carboxamido]succinate + ADP + H+ + Phosphate  (cytoplasm)
   Genes: XNR_RS14155

11. aspartate carbamoyltransferase, EC 2.1.3.2
   Carbamoyl phosphate + L-Aspartate -> H+ + Phosphate + N-Carbamoyl-L-aspartate  (cytoplasm)
   Genes: XNR_RS26590

12. dihydroorotase, EC 3.5.2.3
   (S)-Dihydroorotate + H2O <-> H+ + N-Carbamoyl-L-aspartate  (cytoplasm)
   Genes: XNR_RS26595 or XNR_RS02780

13. CTP synthase (NH3), EC 6.3.4.2
   Ammonium + ATP + UTP -> 2 H+ + CTP + ADP + Phosphate  (cytoplasm)
   Genes: XNR_RS25005

14. CTP synthase (glutamine), EC 6.3.4.2
   L-Glutamine + UTP + H2O + ATP -> L-Glutamate + ADP + 2 H+ + CTP + Phosphate  (cytoplasm)
   Genes: XNR_RS25005

15. dihydroorotic acid (menaquinone-9)
   (S)-Dihydroorotate + Menaquinone 9 -> Orotate + Menaquinol 9  (cytoplasm)
   Genes: XNR_RS26615

16. orotate phosphoribosyltransferase, EC 2.4.2.10
   Diphosphate + Orotidine 5'-phosphate <-> Orotate + 5-Phospho-alpha-D-ribose 1-diphosphate  (cytoplasm)
   Genes: XNR_RS15855

17. glutamine phosphoribosyldiphosphate amidotransferase, EC 2.4.2.14
   L-Glutamine + H2O + 5-Phospho-alpha-D-ribose 1-diphosphate -> L-Glutamate + Diphosphate + 5-Phospho-beta-D-ribosylamine  (cytoplasm)
   Genes: XNR_RS14090

18. phosphoribosylglycinamide synthase, EC 6.3.4.13
   ATP + 5-Phospho-beta-D-ribosylamine + Glycine <-> ADP + H+ + N1-(5-Phospho-D-ribosyl)glycinamide + Phosphate  (cytoplasm)
   Genes: XNR_RS14170

19. IMP dehydrogenase, EC 1.1.1.205
   NAD+ + IMP + H2O -> H+ + Xanthosine 5'-phosphate + NADH  (cytoplasm)
   Genes: (XNR_RS18860 and XNR_RS26735 and XNR_RS18865) or XNR_RS18860 or XNR_RS26735

20. GMP synthase, EC 6.3.5.2
   L-Glutamine + ATP + H2O + Xanthosine 5'-phosphate -> L-Glutamate + AMP + 2 H+ + Diphosphate + GMP  (cytoplasm)
   Genes: XNR_RS18930

21. orotidine-5'-phosphate decarboxylase, EC 4.1.1.23
   H+ + Orotidine 5'-phosphate -> UMP + CO2  (cytoplasm)
   Genes: XNR_RS26620